One subsystem of SRR9275410.asm1 (Gibbons-Lab/2021_microbiome_course_data), a genome-scale metabolic model of an organism or community that the file does not name: 5 reactions and 2 genes.
The model file names no subsystems; reactions are grouped by the subsystem or pathway that their identifiers have in BiGG, VMH, KEGG or MetaCyc, so a group may be only a fragment of its pathway.

1. A6PAG
   ATP + D-Galactose => ADP + D-Galactose 6-phosphate + H+  (cytosol)
   Genes: k141_14_80

2. A6PAG2
   ATP + Beta D-Galactose => ADP + D-Galactose 6-phosphate + H+  (cytosol)
   Genes: k141_14_80

3. ABFPT2
   ATP + Beta-D-fructose => ADP + D-Fructose 6-phosphate + H+  (cytosol)

4. D Fructose 1 phosphate D glyceraldehyde 3 phosphate lyase, EC 4.1.2.13
   D-Fructose 1-phosphate <=> Dihydroxyacetone phosphate + D-Glyceraldehyde  (cytosol)
   Genes: k141_89_73

5. D sorbitol dehydrogenase  D fructose producing, EC 1.1.1.14, 1.1.1.15
   NAD+ + D-Sorbitol => D-Fructose + H+ + NADH  (cytosol)

Genes: k141_14_80, k141_89_73

Subsystem: Fructose and mannose metabolism